One subsystem of s_thermophilus_LMD_9 (BioSystemsUM/lab_models), a genome-scale metabolic model of an organism or community that the file does not name: 21 reactions and 22 genes.

1. L-Arogenate hydro-lyase, EC 4.2.1.51
   H+ + L-Arogenate -> CO2 + H2O + L-Phenylalanine  (cytoplasm)
   Genes: STER_1887
   KEGG R00691

2. Phenylalanine transaminase, EC 2.6.1.1, 2.6.1.9
   L-Phenylalanine + 2-Oxoglutarate <-> L-Glutamate + Phenylpyruvate  (cytoplasm)
   Genes: STER_0230 or STER_1732 or STER_0127
   KEGG R00694

3. Tyrosine transaminase, EC 2.6.1.1, 2.6.1.9
   L-Tyrosine + 2-Oxoglutarate <-> 3-(4-Hydroxyphenyl)pyruvate + L-Glutamate  (cytoplasm)
   Genes: STER_1732 or STER_0127 or STER_0230
   KEGG R00734

4. Shikimate dehydrogenase, EC 1.1.1.25
   NADP+ + Shikimate <-> H+ + NADPH + 3-Dehydroshikimate  (cytoplasm)
   Genes: STER_0708
   KEGG R02413

5. 3-deoxy-7-phosphoheptulonate synthase, EC 2.5.1.54
   Phosphoenolpyruvate + H2O + D-Erythrose 4-phosphate -> Phosphate + 2-Dehydro-3-deoxy-D-arabino-heptonate 7-phosphate  (cytoplasm)
   Genes: STER_1717 or STER_1985
   KEGG R01826

6. 3-dehydroquinate synthase, EC 4.2.3.4
   2-Dehydro-3-deoxy-D-arabino-heptonate 7-phosphate -> Phosphate + 3-Dehydroquinate  (cytoplasm)
   Genes: STER_0896
   KEGG R03083

7. 3-deydroquinate dehydratase, EC 4.2.1.10
   3-Dehydroquinate -> H2O + 3-Dehydroshikimate  (cytoplasm)
   Genes: STER_1393
   KEGG R03084

8. Shikimate kinase, EC 2.7.1.71
   ATP + Shikimate -> ADP + Shikimate 5-phosphate + H+  (cytoplasm)
   Genes: STER_0744
   KEGG R02412

9. 3-phosphoshikimate 1-carboxyvinyltransferase, EC 2.5.1.19
   Shikimate 5-phosphate + Phosphoenolpyruvate <-> 5-O-(1-Carboxyvinyl)-3-phosphoshikimate + Phosphate  (cytoplasm)
   Genes: STER_0112
   KEGG R03460

10. Chorismate synthase, EC 4.2.3.5
   5-O-(1-Carboxyvinyl)-3-phosphoshikimate -> Chorismate + Phosphate  (cytoplasm)
   Genes: STER_1129
   KEGG R01714

11. Anthrnailate synthase, EC 4.1.3.27
   Chorismate + L-Glutamine -> H+ + L-Glutamate + Pyruvate + Anthranilate  (cytoplasm)
   Genes: STER_0607 and STER_1064
   KEGG R00986

12. N-(5-Phospho-D-ribosyl)anthranilate:pyrophosphate phosphoribosyl-transferase, EC 2.4.2.18
   5-Phospho-alpha-D-ribose 1-diphosphate + Anthranilate -> Diphosphate + N-(5-Phospho-D-ribosyl)anthranilate  (cytoplasm)
   Genes: STER_1826
   KEGG R01073

13. Phosphoribosylanthranilate isomerase (irreversible), EC 5.3.1.24
   N-(5-Phospho-D-ribosyl)anthranilate <-> 1-(2-Carboxyphenylamino)-1-deoxy-D-ribulose 5-phosphate  (cytoplasm)
   Genes: STER_0782
   KEGG R03509

14. Indole-3-glycerol-phosphate synthase, EC 4.1.1.48
   H+ + 1-(2-Carboxyphenylamino)-1-deoxy-D-ribulose 5-phosphate -> CO2 + H2O + C-(3-Indolyl)-glycerol 3-phosphate  (cytoplasm)
   Genes: STER_1478
   KEGG R03508

15. Tryptophan synthase (indoleglycerol phosphate), EC 4.2.1.20
   L-Serine + C-(3-Indolyl)-glycerol 3-phosphate -> H2O + Glyceraldehyde 3-phosphate + L-Tryptophan  (cytoplasm)
   Genes: STER_1080 and STER_0772
   KEGG R02722

16. Tryptophan synthase (indoleglycerol phosphate), EC 4.2.1.20
   C-(3-Indolyl)-glycerol 3-phosphate -> Indole + Glyceraldehyde 3-phosphate  (cytoplasm)
   Genes: STER_0772 and STER_1080
   KEGG R02340

17. L-serine hydro-lyase (adding indole; L-tryptophan-forming), chloroplast, EC 4.2.1.20
   Indole + L-Serine -> H2O + L-Tryptophan  (cytoplasm)
   Genes: STER_0772 and STER_1080
   KEGG R00674

18. Anthranilate synthase, ammonia, EC 4.1.3.27
   Chorismate + Ammonium -> H2O + Pyruvate + Anthranilate  (cytoplasm)
   Genes: STER_0607 and STER_1064
   KEGG R00985

19. Chorismate mutase, EC 5.4.99.5
   Chorismate -> Prephenate  (cytoplasm)
   Genes: STER_1136 or STER_0651
   KEGG R01715

20. Prephenate:NAD+ oxidoreductase(decarboxylating), EC 1.3.1.12
   Prephenate + NAD+ -> CO2 + 3-(4-Hydroxyphenyl)pyruvate + NADH  (cytoplasm)
   Genes: STER_0332
   KEGG R01728

21. Prephenate dehydratase, EC 4.2.1.51
   H+ + Prephenate -> CO2 + H2O + Phenylpyruvate  (cytoplasm)
   Genes: STER_1887
   KEGG R01373

Genes: STER_1826, STER_0332, STER_1887, STER_0112, STER_1478, STER_0708, STER_1717, STER_1985, STER_0782, STER_0744, STER_0772, STER_1080, STER_0607, STER_1064, STER_1732, STER_0127, STER_0230, STER_1393, STER_0896, STER_1129, STER_1136, STER_0651

Subsystem: Phenylalanine, tyrosine and tryptophan biosynthesis